2-Oxocarboxylic acid metabolism - Pseudomonas koreensis
KEGG pathway pkr01210
Organism: Pseudomonas koreensis (Prokaryotes > Bacteria > other Gammaproteobacteria > Pseudomonas)
Genes are placed on KEGG's reference pathway by orthology. The organism may not use every step.
Class: Pathway map

[Valine/isoleucine biosynthesis, pyruvate => valine / 2-oxobutanoate => isoleucine (module M00019, complete in this genome)]
(1) Pyruvate => (S)-2-Acetolactate. (S)-2-Acetolactate + CO2 <=> 2 Pyruvate (R00226, EC 2.2.1.6). Catalysed by acetolactate synthase I/II/III large subunit: AYO71_24290, AYO71_25840; acetolactate synthase I/III small subunit: ilvH (AYO71_25835).
(2) (S)-2-Acetolactate <=> 3-Hydroxy-3-methyl-2-oxobutanoic acid (R05071, EC 1.1.1.86). Catalysed by ketol-acid reductoisomerase: AYO71_25830.
(3) 3-Hydroxy-3-methyl-2-oxobutanoic acid => (R)-2,3-Dihydroxy-3-methylbutanoate. (R)-2,3-Dihydroxy-3-methylbutanoate + NADP+ <=> 3-Hydroxy-3-methyl-2-oxobutanoic acid + NADPH + H+ (R04440, EC 1.1.1.86). Catalysed by ketol-acid reductoisomerase: AYO71_25830.
* Alternative to steps 2-3: (S)-2-Acetolactate => (R)-2,3-Dihydroxy-3-methylbutanoate. (R)-2,3-Dihydroxy-3-methylbutanoate + NADP+ <=> (S)-2-Acetolactate + NADPH + H+ (R04439, EC 1.1.1.86). Catalysed by ketol-acid reductoisomerase: AYO71_25830.
(4) (R)-2,3-Dihydroxy-3-methylbutanoate => 3-Methyl-2-oxobutanoic acid. (R)-2,3-Dihydroxy-3-methylbutanoate <=> 3-Methyl-2-oxobutanoic acid + H2O (R04441, EC 4.2.1.9). Catalysed by dihydroxy-acid dehydratase: AYO71_01730.
(5) 3-Methyl-2-oxobutanoic acid <=> L-Valine. L-Valine + 2-Oxoglutarate <=> 3-Methyl-2-oxobutanoic acid + L-Glutamate (R01214, EC 2.6.1.42). Catalysed by branched-chain amino acid aminotransferase: AYO71_19190.
(6) New starting compound: 2-Oxobutanoate => (S)-2-Aceto-2-hydroxybutanoate. Pyruvate + 2-Oxobutanoate <=> (S)-2-Aceto-2-hydroxybutanoate + CO2 (R08648, EC 2.2.1.6). Catalysed by acetolactate synthase I/II/III large subunit: AYO71_24290, AYO71_25840; acetolactate synthase I/III small subunit: ilvH.
(7) (S)-2-Aceto-2-hydroxybutanoate <=> (R)-3-Hydroxy-3-methyl-2-oxopentanoate (R05069, EC 1.1.1.86). Catalysed by ketol-acid reductoisomerase: AYO71_25830.
(8) (R)-3-Hydroxy-3-methyl-2-oxopentanoate => (R)-2,3-Dihydroxy-3-methylpentanoate. (R)-2,3-Dihydroxy-3-methylpentanoate + NADP+ <=> (R)-3-Hydroxy-3-methyl-2-oxopentanoate + NADPH + H+ (R05068, EC 1.1.1.86). Catalysed by ketol-acid reductoisomerase: AYO71_25830.
(9) (R)-2,3-Dihydroxy-3-methylpentanoate => (S)-3-Methyl-2-oxopentanoic acid. (R)-2,3-Dihydroxy-3-methylpentanoate <=> (S)-3-Methyl-2-oxopentanoic acid + H2O (R05070, EC 4.2.1.9). Catalysed by dihydroxy-acid dehydratase: AYO71_01730.
(10) (S)-3-Methyl-2-oxopentanoic acid <=> L-Isoleucine. L-Isoleucine + 2-Oxoglutarate <=> (S)-3-Methyl-2-oxopentanoic acid + L-Glutamate (R02199, EC 2.6.1.42). Catalysed by branched-chain amino acid aminotransferase: AYO71_19190.

[Citrate cycle, first carbon oxidation, oxaloacetate => 2-oxoglutarate (module M00010, complete in this genome)]
(1) Oxaloacetate + Acetyl-CoA => Citrate. Citrate + CoA <=> Acetyl-CoA + H2O + Oxaloacetate (R00351, EC 2.3.3.1, 2.3.3.5). Catalysed by citrate synthase: gltA (AYO71_10940); 2-methylcitrate synthase: AYO71_11765.
(2) Citrate => Isocitrate. Citrate <=> cis-Aconitate + H2O (R01325, EC 4.2.1.3). Catalysed by aconitate hydratase: AYO71_21315; aconitate hydratase 2 / 2-methylisocitrate dehydratase: AYO71_18720. Then: Isocitrate <=> cis-Aconitate + H2O (R01900, EC 4.2.1.3). Catalysed by aconitate hydratase: AYO71_21315; aconitate hydratase 2 / 2-methylisocitrate dehydratase: AYO71_18720. Alternatively: Citrate <=> Isocitrate (R01324, EC 4.2.1.3). Catalysed by aconitate hydratase: AYO71_21315; aconitate hydratase 2 / 2-methylisocitrate dehydratase: AYO71_18720.
(3) Isocitrate => 2-Oxoglutarate. Isocitrate + NADP+ <=> Oxalosuccinate + NADPH + H+ (R01899, EC 1.1.1.42). Catalysed by isocitrate dehydrogenase: AYO71_19590, AYO71_19595. Then: Oxalosuccinate <=> 2-Oxoglutarate + CO2 (R00268, EC 1.1.1.42). Catalysed by isocitrate dehydrogenase: AYO71_19590, AYO71_19595. Alternatively: Isocitrate + NADP+ <=> 2-Oxoglutarate + CO2 + NADPH + H+ (R00267, EC 1.1.1.42). Catalysed by isocitrate dehydrogenase: AYO71_19590, AYO71_19595.

[Ornithine biosynthesis, glutamate => ornithine (module M00028, complete in this genome)]
(1) L-Glutamate => N-Acetyl-L-glutamate. Acetyl-CoA + L-Glutamate <=> CoA + N-Acetyl-L-glutamate (R00259, EC 2.3.1.1). Catalysed by glutamate N-acetyltransferase / amino-acid N-acetyltransferase: argJ (AYO71_24085); amino-acid N-acetyltransferase: AYO71_01455.
(2) N-Acetyl-L-glutamate => N-Acetyl-L-glutamate 5-phosphate. ATP + N-Acetyl-L-glutamate <=> ADP + N-Acetyl-L-glutamate 5-phosphate (R02649, EC 2.7.2.8). Catalysed by acetylglutamate kinase: AYO71_00890.
(3) N-Acetyl-L-glutamate 5-phosphate => N-Acetyl-L-glutamate 5-semialdehyde. N-Acetyl-L-glutamate 5-semialdehyde + Orthophosphate + NADP+ <=> N-Acetyl-L-glutamate 5-phosphate + NADPH + H+ (R03443, EC 1.2.1.38). Catalysed by N-acetyl-gamma-glutamyl-phosphate reductase: AYO71_27410.
(4) N-Acetyl-L-glutamate 5-semialdehyde => N-Acetylornithine. N-Acetylornithine + 2-Oxoglutarate <=> N-Acetyl-L-glutamate 5-semialdehyde + L-Glutamate (R02283, EC 2.6.1.11). Catalysed by acetylornithine/N-succinyldiaminopimelate aminotransferase: AYO71_25085, AYO71_27715.
(5) N-Acetylornithine => L-Ornithine. N-Acetylornithine + H2O <=> Acetate + L-Ornithine (R00669, EC 3.5.1.16). Catalysed by acetylornithine deacetylase: AYO71_01450. Alternatively: N-Acetylornithine + L-Glutamate <=> L-Ornithine + N-Acetyl-L-glutamate (R02282, EC 2.3.1.35). Catalysed by glutamate N-acetyltransferase / amino-acid N-acetyltransferase: argJ.

[Leucine biosynthesis, 2-oxoisovalerate => 2-oxoisocaproate (module M00432, complete in this genome)]
(1) 3-Methyl-2-oxobutanoic acid + Acetyl-CoA => alpha-Isopropylmalate. alpha-Isopropylmalate + CoA <=> Acetyl-CoA + 3-Methyl-2-oxobutanoic acid + H2O (R01213, EC 2.3.3.13). Catalysed by 2-isopropylmalate synthase: AYO71_24900.
(2) alpha-Isopropylmalate => (2R,3S)-3-Isopropylmalate. alpha-Isopropylmalate <=> 2-Isopropylmaleate + H2O (R03968, EC 4.2.1.33). Catalysed by 3-isopropylmalate/(R)-2-methylmalate dehydratase large subunit: AYO71_12405; 3-isopropylmalate/(R)-2-methylmalate dehydratase small subunit: AYO71_12410. Then: (2R,3S)-3-Isopropylmalate <=> 2-Isopropylmaleate + H2O (R04001, EC 4.2.1.33). Catalysed by 3-isopropylmalate/(R)-2-methylmalate dehydratase large subunit: AYO71_12405; 3-isopropylmalate/(R)-2-methylmalate dehydratase small subunit: AYO71_12410.
(3) (2R,3S)-3-Isopropylmalate => 4-Methyl-2-oxopentanoate. (2R,3S)-3-Isopropylmalate + NAD+ <=> (2S)-2-Isopropyl-3-oxosuccinate + NADH + H+ (R04426, EC 1.1.1.85). Catalysed by 3-isopropylmalate dehydrogenase: AYO71_12420. Then: 4-Methyl-2-oxopentanoate + CO2 <=> (2S)-2-Isopropyl-3-oxosuccinate (R01652). Non-enzymatic.

[Ectoine biosynthesis, aspartate => ectoine (module M00033, partly present)]
(1) L-Aspartate => 4-Phospho-L-aspartate. ATP + L-Aspartate <=> ADP + 4-Phospho-L-aspartate (R00480, EC 2.7.2.4). Catalysed by aspartate kinase: AYO71_23395.
(2) 4-Phospho-L-aspartate => L-Aspartate 4-semialdehyde. L-Aspartate 4-semialdehyde + Orthophosphate + NADP+ <=> 4-Phospho-L-aspartate + NADPH + H+ (R02291, EC 1.2.1.11). Catalysed by aspartate-semialdehyde dehydrogenase: AYO71_12425.
(3) L-Aspartate 4-semialdehyde => L-2,4-Diaminobutanoate. L-Glutamate + L-Aspartate 4-semialdehyde <=> 2-Oxoglutarate + L-2,4-Diaminobutanoate (R06977, EC 2.6.1.76). Catalysed by diaminobutyrate-2-oxoglutarate transaminase: AYO71_21470.
(4) L-2,4-Diaminobutanoate => N(gamma)-Acetyldiaminobutyrate. Reaction R06978. No gene is listed for this step.
(5) N(gamma)-Acetyldiaminobutyrate => Ectoine. Reaction R06979. No gene is listed for this step.

[Isoleucine biosynthesis, pyruvate => 2-oxobutanoate (module M00535, partly present)]
(1) Pyruvate => (R)-2-Methylmalate. Reaction R07399. No gene is listed for this step.
(2) (R)-2-Methylmalate => 2-Methylmaleate. (R)-2-Methylmalate <=> 2-Methylmaleate + H2O (R03896, EC 4.2.1.35). Catalysed by 3-isopropylmalate/(R)-2-methylmalate dehydratase large subunit: AYO71_12405; 3-isopropylmalate/(R)-2-methylmalate dehydratase small subunit: AYO71_12410.
(3) 2-Methylmaleate => D-erythro-3-Methylmalate. 2-Methylmaleate + H2O <=> D-erythro-3-Methylmalate (R03898, EC 4.2.1.35). Catalysed by 3-isopropylmalate/(R)-2-methylmalate dehydratase large subunit: AYO71_12405; 3-isopropylmalate/(R)-2-methylmalate dehydratase small subunit: AYO71_12410.
(4) D-erythro-3-Methylmalate => 2-Oxobutanoate. 2-Oxobutanoate + CO2 + NADH + H+ <=> D-erythro-3-Methylmalate + NAD+ (R00994, EC 1.1.1.85). Catalysed by 3-isopropylmalate dehydrogenase: AYO71_12420.

[Further reactions]
* 2-Oxoglutarate <=> L-Glutamate. L-Alanine + 2-Oxoglutarate <=> Pyruvate + L-Glutamate (R00258, EC 2.6.1.2). Catalysed by alanine-synthesizing transaminase: AYO71_21730.
* Links 2-Oxoglutarate + L-Phenylalanine and L-Glutamate + Phenylpyruvate. L-Phenylalanine + 2-Oxoglutarate <=> Phenylpyruvate + L-Glutamate (R00694, EC 2.6.1.1). Catalysed by aspartate aminotransferase: AYO71_10385.
* Links 2-Oxoglutarate + L-Tyrosine and L-Glutamate + 3-(4-Hydroxyphenyl)pyruvate. L-Tyrosine + 2-Oxoglutarate <=> 3-(4-Hydroxyphenyl)pyruvate + L-Glutamate (R00734, EC 2.6.1.1). Catalysed by aspartate aminotransferase: AYO71_10385.
* 2-Oxoglutarate => Succinyl-CoA. 2-Oxoglutarate + CoA + NAD+ <=> Succinyl-CoA + CO2 + NADH + H+ (R08549, EC 1.2.1.105). Catalysed by 2-oxoglutarate dehydrogenase E1 component: AYO71_10965; dihydrolipoyl dehydrogenase: AYO71_00250, AYO71_10975, AYO71_19185; 2-oxoglutarate dehydrogenase E2 component (dihydrolipoamide succinyltransferase): AYO71_10970.
* 2-Oxoadipate => Glutaryl-CoA. 2-Oxoadipate + CoA + NAD+ <=> Glutaryl-CoA + CO2 + NADH + H+ (R01933, EC 1.2.1.-). Catalysed by dihydrolipoyl dehydrogenase: AYO71_00250, AYO71_10975, AYO71_19185; 2-oxoglutarate dehydrogenase E2 component (dihydrolipoamide succinyltransferase): AYO71_10970.
* 2-Oxoadipate <=> L-2-Aminoadipate. L-2-Aminoadipate + 2-Oxoglutarate <=> 2-Oxoadipate + L-Glutamate (R01939, EC 2.6.1.39). Catalysed by 2-aminoadipate transaminase: AYO71_11485.
* Pyruvate => Acetyl-CoA. Pyruvate + CoA + NAD+ <=> Acetyl-CoA + CO2 + NADH + H+ (R00209, EC 1.2.1.104). Catalysed by pyruvate dehydrogenase E1 component: aceE (AYO71_05070); dihydrolipoyl dehydrogenase: AYO71_00250, AYO71_10975, AYO71_19185; pyruvate dehydrogenase E2 component (dihydrolipoyllysine-residue acetyltransferase): AYO71_05065.
* 3-Methyl-2-oxobutanoic acid => 2-Methylpropanoyl-CoA. 3-Methyl-2-oxobutanoic acid + CoA + NAD+ <=> 2-Methylpropanoyl-CoA + CO2 + NADH + H+ (R01210, EC 1.2.1.25). Catalysed by 2-oxoisovalerate dehydrogenase E1 component subunit alpha: AYO71_19170; 2-oxoisovalerate dehydrogenase E1 component subunit beta: AYO71_19175; dihydrolipoyl dehydrogenase: AYO71_00250, AYO71_10975, AYO71_19185; 2-oxoisovalerate dehydrogenase E2 component (dihydrolipoyl transacylase): AYO71_19180.
* 2-Oxobutanoate <=> (S)-2-Aminobutanoate. (S)-2-Aminobutanoate + 2-Oxoglutarate <=> 2-Oxobutanoate + L-Glutamate (R10991, EC 2.6.1.42). Catalysed by branched-chain amino acid aminotransferase: AYO71_19190.
* (S)-3-Methyl-2-oxopentanoic acid => (S)-2-Methylbutanoyl-CoA. (S)-3-Methyl-2-oxopentanoic acid + CoA + NAD+ <=> (S)-2-Methylbutanoyl-CoA + CO2 + NADH + H+ (R03171, EC 1.2.1.25). Catalysed by 2-oxoisovalerate dehydrogenase E1 component subunit alpha: AYO71_19170; 2-oxoisovalerate dehydrogenase E1 component subunit beta: AYO71_19175; dihydrolipoyl dehydrogenase: AYO71_00250, AYO71_10975, AYO71_19185; 2-oxoisovalerate dehydrogenase E2 component (dihydrolipoyl transacylase): AYO71_19180.
* Oxaloacetate <=> L-Aspartate. L-Aspartate + 2-Oxoglutarate <=> Oxaloacetate + L-Glutamate (R00355, EC 2.6.1.1). Catalysed by aspartate aminotransferase: AYO71_10385.
* alpha-Isopropylmalate => (2R,3S)-3-Isopropylmalate. (2R,3S)-3-Isopropylmalate <=> alpha-Isopropylmalate (R10170, EC 4.2.1.33). Catalysed by 3-isopropylmalate/(R)-2-methylmalate dehydratase large subunit: AYO71_12405; 3-isopropylmalate/(R)-2-methylmalate dehydratase small subunit: AYO71_12410.
* (2R,3S)-3-Isopropylmalate => 4-Methyl-2-oxopentanoate. (2R,3S)-3-Isopropylmalate + NAD+ <=> 4-Methyl-2-oxopentanoate + CO2 + NADH + H+ (R10052, EC 1.1.1.85). Catalysed by 3-isopropylmalate dehydrogenase: AYO71_12420.
* 4-Methyl-2-oxopentanoate <=> L-Leucine. L-Leucine + 2-Oxoglutarate <=> 4-Methyl-2-oxopentanoate + L-Glutamate (R01090, EC 2.6.1.42). Catalysed by branched-chain amino acid aminotransferase: AYO71_19190.
* 4-Methyl-2-oxopentanoate => 3-Methylbutanoyl-CoA. 4-Methyl-2-oxopentanoate + CoA + NAD+ <=> 3-Methylbutanoyl-CoA + CO2 + NADH + H+ (R01651, EC 1.2.1.25). Catalysed by 2-oxoisovalerate dehydrogenase E1 component subunit alpha: AYO71_19170; 2-oxoisovalerate dehydrogenase E1 component subunit beta: AYO71_19175; dihydrolipoyl dehydrogenase: AYO71_00250, AYO71_10975, AYO71_19185; 2-oxoisovalerate dehydrogenase E2 component (dihydrolipoyl transacylase): AYO71_19180.
* L-Alanine <=> Pyruvate. L-Alanine + Glyoxylate <=> Pyruvate + Glycine (R00369, EC 2.6.1.-). Catalysed by 2-aminoadipate transaminase: AYO71_11485.
* 2-(2'-Methylthio)ethylmalic acid <=> 3-(2'-Methylthio)ethylmalic acid (R08620, EC 4.2.1.170). Catalysed by 3-isopropylmalate/(R)-2-methylmalate dehydratase large subunit: AYO71_12405.
* Links 2-Oxo-5-methylthiopentanoic acid and Homomethionine. 2-Oxo-5-methylthiopentanoic acid + L-Amino acid <=> Homomethionine + 2-Oxo acid (R08622, EC 2.6.1.-). Catalysed by branched-chain amino acid aminotransferase: AYO71_19190.
* 2-(3'-Methylthio)propylmalic acid <=> 3-(3'-Methylthio)propylmalic acid (R08624, EC 4.2.1.170). Catalysed by 3-isopropylmalate/(R)-2-methylmalate dehydratase large subunit: AYO71_12405.
* Links 2-Oxo-6-methylthiohexanoic acid and Dihomomethionine. 2-Oxo-6-methylthiohexanoic acid + L-Amino acid <=> Dihomomethionine + 2-Oxo acid (R08626, EC 2.6.1.-). Catalysed by branched-chain amino acid aminotransferase: AYO71_19190.
* 2-(4'-Methylthio)butylmalic acid <=> 3-(4'-Methylthio)butylmalic acid (R08628, EC 4.2.1.170). Catalysed by 3-isopropylmalate/(R)-2-methylmalate dehydratase large subunit: AYO71_12405.
* 2-(5'-Methylthio)pentylmalic acid <=> 3-(5'-Methylthio)pentylmalic acid (R08634, EC 4.2.1.170). Catalysed by 3-isopropylmalate/(R)-2-methylmalate dehydratase large subunit: AYO71_12405.
* 2-(6'-Methylthio)hexylmalic acid <=> 3-(6'-Methylthio)hexylmalic acid (R08641, EC 4.2.1.170). Catalysed by 3-isopropylmalate/(R)-2-methylmalate dehydratase large subunit: AYO71_12405.
* 2-(7'-Methylthio)heptylmalic acid <=> 3-(7'-Methylthio)heptylmalic acid (R08645, EC 4.2.1.170). Catalysed by 3-isopropylmalate/(R)-2-methylmalate dehydratase large subunit: AYO71_12405.

[Modules complete in this genome]
* Valine/isoleucine biosynthesis, pyruvate => valine / 2-oxobutanoate => isoleucine (M00019)
* Ornithine biosynthesis, glutamate => ornithine (M00028)
* Citrate cycle, first carbon oxidation, oxaloacetate => 2-oxoglutarate (M00010)
* Citrate cycle, second carbon oxidation, 2-oxoglutarate => oxaloacetate (M00011)
* Leucine biosynthesis, 2-oxoisovalerate => 2-oxoisocaproate (M00432)
* Pyruvate oxidation, pyruvate => acetyl-CoA (M00307)
